SRR9220391.asm1 (Gibbons-Lab/2021_microbiome_course_data): Transport (part 2 of 2)
Organism: an organism or community that the file does not name
229 reactions and 246 genes.
The model file names no subsystems; reactions are grouped by the subsystem or pathway that their identifiers have in BiGG, VMH, KEGG or MetaCyc, so a group may be only a fragment of its pathway.

- H+ [extracellular space] + L-Leucine [extracellular space] => H+ [cytosol] + L-Leucine [cytosol]. L leucine reversible transport via proton symport, encoded by k141_169_9. MetaNetX MNXR101055.
- H+ [extracellular space] + Lipoate [extracellular space] => H+ [cytosol] + Lipoate [cytosol]. Lipoate transport via proton symport, encoded by k141_51_156.
- ATP [cytosol] + H2O [cytosol] + Laminaribiose [extracellular space] => ADP [cytosol] + H+ [cytosol] + Laminaribiose [cytosol] + Phosphate [cytosol]. Laminoribiose transport via ABC-transporter, encoded by (k141_41_31 and k141_5_45) or (k141_181_104 and k141_181_105 and k141_181_106). MetaNetX MNXR101099.
- ATP [cytosol] + H2O [cytosol] + Lysine-glutamine-glycine tripeptide [extracellular space] => ADP [cytosol] + H+ [cytosol] + Lysine-glutamine-glycine tripeptide [cytosol] + Phosphate [cytosol]. Tripeptide transport, encoded by k141_61_81.
- H+ [extracellular space] + L-Lysine [cytosol] => H+ [cytosol] + L-Lysine [extracellular space]. L lysine transport out via proton antiport reversible, encoded by k141_151_57 or k141_48_84. MetaNetX MNXR101267.
- ATP [cytosol] + H2O [cytosol] + Maltoheptaose [extracellular space] => ADP [cytosol] + H+ [cytosol] + Maltoheptaose [cytosol] + Phosphate [cytosol]. MALTHPabc, encoded by k141_181_106 and k141_187_112. MetaNetX MNXR101352.
- ATP [cytosol] + H2O [cytosol] + Maltohexaose [extracellular space] => ADP [cytosol] + H+ [cytosol] + Maltohexaose [cytosol] + Phosphate [cytosol]. Maltohexaose transport via ABC system, encoded by k141_181_105 and k141_181_106 and k141_187_112. MetaNetX MNXR101353.
- ATP [cytosol] + H2O [cytosol] + Maltotriose [extracellular space] => ADP [cytosol] + H+ [cytosol] + Maltotriose [cytosol] + Phosphate [cytosol]. Maltotriose transport via ABC system (EC 3.6.3), encoded by (k141_181_104 and k141_181_106) or (k141_181_104 and k141_181_105 and k141_181_106) or (k141_181_105 and k141_181_106 and k141_187_112). MetaNetX MNXR101358.
- ATP [cytosol] + H2O [cytosol] + Maltose [extracellular space] => ADP [cytosol] + H+ [cytosol] + Maltose [cytosol] + Phosphate [cytosol]. Maltose transport via ABC system (EC 3.6.3.19), encoded by k141_181_106 or k141_187_112 or k141_187_113 or (k141_181_104 and k141_181_106) or (k141_181_105 and k141_181_106) or (k141_181_105 and k141_187_113) or (k141_181_106 and k141_187_112) or (k141_181_104 and k141_181_105 and k141_181_106) or (k141_181_106 and k141_187_112 and k141_187_114). Rhea 22132, 22133; MetaNetX MNXR101362.
- Maltose [extracellular space] + Phosphoenolpyruvate [cytosol] => Maltose 6'-phosphate [cytosol] + Pyruvate [cytosol]. Maltose transport via PEP:Pyr PTS, encoded by (k141_100_143 and k141_188_43) or (k141_100_144 and k141_61_95) or (k141_100_143 and k141_15_52 and k141_209_13). MetaNetX MNXR101363.
- H+ [extracellular space] + L-Malate [extracellular space] => H+ [cytosol] + L-Malate [cytosol]. L malate reversible transport via proton symport, encoded by k141_106_42 or k141_149_5 or k141_64_12 or k141_88_212. MetaNetX MNXR101372.
- L-Malate [extracellular space] + Sodium [extracellular space] => L-Malate [cytosol] + Sodium [cytosol]. Namalate symporter, encoded by k141_106_42. MetaNetX MNXR101368.
- L-Malate [extracellular space] + Sodium [extracellular space] => L-Malate [periplasm] + Sodium [periplasm]. Na+/malate symporter, encoded by k141_88_212. MetaNetX MNXR101368.
- D-Mannose [extracellular space] + Phosphoenolpyruvate [cytosol] => D-Mannose 6-phosphate [cytosol] + Pyruvate [cytosol]. D-mannose transport via PEP:Pyr PTS, encoded by k141_175_166 or (k141_100_143 and k141_125_119) or (k141_100_143 and k141_213_81) or (k141_100_143 and k141_213_82) or (k141_100_143 and k141_213_83) or (k141_175_164 and k141_213_81) or (k141_17_18 and k141_17_19) or (k141_100_143 and k141_125_119 and k141_15_52) or (k141_175_163 and k141_181_120 and k141_213_81) or (k141_175_164 and k141_181_121 and k141_213_81) or (k141_175_230 and k141_17_18 and k141_17_19) or (k141_175_164 and k141_181_121 and k141_213_81 and k141_213_83). MetaNetX MNXR101401.
- ATP [cytosol] + H2O [cytosol] + Melibiose [extracellular space] => ADP [cytosol] + H+ [cytosol] + Melibiose [cytosol] + Phosphate [cytosol]. Melibiose transport via ABC system (import), encoded by k141_181_104 and k141_181_105 and k141_181_106. MetaNetX MNXR138586.
- ATP [cytosol] + H2O [cytosol] + D-Methionine [extracellular space] => ADP [cytosol] + H+ [cytosol] + D-Methionine [cytosol] + Phosphate [cytosol]. D-methionine transport via ABC system, encoded by (k141_142_59 and k141_142_60) or (k141_100_55 and k141_46_14 and k141_46_15) or (k141_142_58 and k141_142_59 and k141_142_60) or (k141_142_59 and k141_142_60 and k141_188_10). Rhea 29767, 29768; MetaNetX MNXR101472.
- ATP [cytosol] + H2O [cytosol] + L-Methionine Sulfoxide [extracellular space] => ADP [cytosol] + H+ [cytosol] + L-Methionine Sulfoxide [cytosol] + Phosphate [cytosol]. L-Methionine S-oxide transport via ABC system, encoded by k141_142_59 or (k141_142_58 and k141_142_59).
- ATP [cytosol] + H2O [cytosol] + L-methionine-R-sulfoxide [extracellular space] => ADP [cytosol] + H+ [cytosol] + L-methionine-R-sulfoxide [cytosol] + Phosphate [cytosol]. L-Methionine R-oxide transport via ABC system, encoded by k141_142_59 or (k141_142_58 and k141_142_59).
- ATP [cytosol] + H2O [cytosol] + L methionine R oxide [extracellular space] => ADP [cytosol] + H+ [cytosol] + L methionine R oxide [cytosol] + Phosphate [cytosol]. L methionine R oxide transport via ABC system, encoded by (k141_100_55 and k141_46_14 and k141_46_15) or (k141_142_58 and k141_142_59 and k141_142_60). MetaNetX MNXR101487.
- ATP [cytosol] + H2O [cytosol] + L Methionine S oxide [extracellular space] => ADP [cytosol] + H+ [cytosol] + L Methionine S oxide [cytosol] + Phosphate [cytosol]. L methionine S oxide transport via ABC system, encoded by (k141_100_55 and k141_46_14 and k141_46_15) or (k141_142_58 and k141_142_59 and k141_142_60). MetaNetX MNXR101482.
- ATP [cytosol] + H2O [cytosol] + L-Methionine [extracellular space] => ADP [cytosol] + H+ [cytosol] + L-Methionine [cytosol] + Phosphate [cytosol]. L-methionine transport via ABC system, encoded by k141_142_59 or k141_29_86 or k141_46_14 or k141_46_15 or k141_88_172 or (k141_142_58 and k141_142_59) or (k141_142_59 and k141_142_60) or (k141_100_55 and k141_46_14 and k141_46_15) or (k141_142_58 and k141_142_59 and k141_142_60) or (k141_142_59 and k141_142_60 and k141_188_10). Rhea 29779, 29780; MetaNetX MNXR101489.
- D-Mannitol [extracellular space] + Phosphoenolpyruvate [cytosol] => D-Mannitol 1-phosphate [cytosol] + Pyruvate [cytosol]. Mannitol transport via PEP:Pyr PTS, encoded by (k141_100_143 and k141_184_74) or (k141_125_121 and k141_184_74). MetaNetX MNXR101677.
- ATP [cytosol] + H2O [cytosol] + Methanesulfonate [extracellular space] => ADP [cytosol] + H+ [cytosol] + Methanesulfonate [cytosol] + Phosphate [cytosol]. Methanesulfonate transport via ABC system, encoded by k141_110_110 and k141_29_94. MetaNetX MNXR101741.
- 4 H+ [cytosol] + Sodium [cytosol] + NADH [cytosol] + Ubiquinone-8 [cytosol] => 3 H+ [periplasm] + Sodium [periplasm] + NAD+ [cytosol] + Ubiquinol-8 [cytosol]. NADH: quinone oxidoreductas, NQR-type, encoded by k141_61_84. MetaNetX MNXR101878.
- 2 H+ [extracellular space] + Sodium [cytosol] => 2 H+ [cytosol] + Sodium [extracellular space]. Sodium proton antiporter (H:NA is 2), encoded by k141_100_25 or k141_187_13. Rhea 29251, 29252; MetaNetX MNXR101915.
- H+ [extracellular space] + Nitrate [extracellular space] => H+ [cytosol] + Nitrate [cytosol]. Nitrate transport in via proton symport, encoded by k141_100_211 or k141_66_6. MetaNetX MNXR101993.
- H+ [periplasm] + Octadecanoate (n-C18:0) [periplasm] => H+ [cytosol] + Octadecanoate (n-C18:0) [cytosol]. Octadecanoate transport via proton symport, encoded by k141_100_93. MetaNetX MNXR102142.
- H+ [periplasm] + Octadecenoate (n-C18:1) [periplasm] => H+ [cytosol] + Octadecenoate (n-C18:1) [cytosol]. Octadecenoate transport via proton symport, encoded by k141_100_93. MetaNetX MNXR102143.
- H+ [extracellular space] + L-Phenylalanine [extracellular space] => H+ [cytosol] + L-Phenylalanine [cytosol]. L phenylalanine reversible transport via proton symport, encoded by k141_149_72 or k141_51_29. Rhea 28923, 28924; MetaNetX MNXR102635.
- Pimelate [extracellular space] => Pimelate [cytosol]. PIMEtr, no gene assigned. MetaNetX MNXR102846.
- ATP [cytosol] + H2O [cytosol] + Phosphate [extracellular space] => ADP [cytosol] + H+ [cytosol] + 2 Phosphate [cytosol]. Phosphate transport via ABC system (EC 3.6.3.27), encoded by k141_175_22 or k141_188_81 or k141_188_82 or k141_188_83 or (k141_188_81 and k141_188_82) or (k141_188_81 and k141_188_83) or (k141_188_81 and k141_88_171) or (k141_188_81 and k141_188_82 and k141_188_83). Rhea 24440, 24441; MetaNetX MNXR102870.
- 3 Sodium [extracellular space] + Phosphate [extracellular space] => 3 Sodium [cytosol] + Phosphate [cytosol]. Phosphate transport in/out via three Na+ symporter, encoded by k141_149_187. MetaNetX MNXR102874.
- ATP [cytosol] + H2O [cytosol] + Diphosphate [extracellular space] => ADP [cytosol] + H+ [cytosol] + Phosphate [cytosol] + Diphosphate [cytosol]. Diphosphate transport in via ABC system, encoded by k141_188_81. MetaNetX MNXR103111.
- H+ [extracellular space] + Diphosphate [extracellular space] => H+ [cytosol] + Diphosphate [cytosol]. Diphosphate transporter,, encoded by k141_175_22.
- ATP [cytosol] + H2O [cytosol] + Proline-histidine-glutamine tripeptide [extracellular space] => ADP [cytosol] + H+ [cytosol] + Phosphate [cytosol] + Proline-histidine-glutamine tripeptide [cytosol]. Tripeptide Opp3 transport, encoded by k141_41_28 and k141_41_29 and k141_41_30 and k141_41_31 and k141_88_149.
- ATP [cytosol] + H2O [cytosol] + L-Proline [extracellular space] => ADP [cytosol] + H+ [cytosol] + Phosphate [cytosol] + L-Proline [cytosol]. L-proline transport via ABC system, encoded by k141_125_76 or k141_169_109 or k141_29_86 or k141_46_14 or k141_46_15 or k141_88_172 or (k141_125_75 and k141_125_76) or (k141_49_23 and k141_49_24). Rhea 29815, 29816; MetaNetX MNXR103210.
- ATP [cytosol] + H2O [cytosol] + Putrescine [extracellular space] => ADP [cytosol] + H+ [cytosol] + Phosphate [cytosol] + Putrescine [cytosol]. Putrescine transport via ABC system (EC 3.6.3.31), encoded by k141_15_26 or k141_191_33 or k141_88_77 or (k141_15_26 and k141_15_28 and k141_15_29) or (k141_15_26 and k141_15_27 and k141_15_28 and k141_88_78) or (k141_15_26 and k141_15_28 and k141_15_29 and k141_88_76) or (k141_15_26 and k141_15_29 and k141_88_75 and k141_88_76). Rhea 29995, 29996; MetaNetX MNXR103338.
- Agmatine [periplasm] + Putrescine [cytosol] <=> Agmatine [cytosol] + Putrescine [periplasm]. Agmatine/putrescine antiporter (periplasm), encoded by k141_106_79. MetaNetX MNXR95553.
- ATP [cytosol] + H2O [cytosol] + L-Rhamnose [extracellular space] => ADP [cytosol] + H+ [cytosol] + Phosphate [cytosol] + L-Rhamnose [cytosol]. L-rhamnose transport (ATP-dependent), encoded by k141_153_3 and k141_153_4 and k141_41_29. MetaNetX MNXR104040.
- Phosphoenolpyruvate [cytosol] + Salicin [extracellular space] => Pyruvate [cytosol] + Salicin 6-phosphate [cytosol]. Salicin transport via PEP:Pyr PTS, encoded by k141_100_143 or (k141_100_143 and k141_49_56). MetaNetX MNXR104266.
- Salicylate [extracellular space] <=> Salicylate [cytosol]. SALCt, no gene assigned.
- ATP [cytosol] + H2O [cytosol] + Serine-glutamine-glycine tripeptide [extracellular space] => ADP [cytosol] + H+ [cytosol] + Phosphate [cytosol] + Serine-glutamine-glycine tripeptide [cytosol]. Tripeptide transport, encoded by k141_61_81 or (k141_41_28 and k141_41_29 and k141_41_30 and k141_41_31 and k141_88_149).
- ATP [cytosol] + H2O [cytosol] + L-Serine [periplasm] => ADP [cytosol] + H+ [cytosol] + Phosphate [cytosol] + L-Serine [cytosol]. L-serine transport via ABC system (periplasm), encoded by k141_110_73 and k141_187_117 and k141_187_118 and k141_187_119. MetaNetX MNXR104351.
- H+ [extracellular space] + L-Serine [extracellular space] => H+ [cytosol] + L-Serine [cytosol]. L serine reversible transport via proton symport, encoded by k141_125_108 or k141_149_72 or k141_151_31 or k141_49_138. Rhea 28887, 28888; MetaNetX MNXR104352.
- H+ [extracellular space] + Shikimate [extracellular space] => H+ [cytosol] + Shikimate [cytosol]. SKMt2, encoded by k141_64_7. Rhea 28971, 28972; MetaNetX MNXR104393.
- ATP [cytosol] + H2O [cytosol] + Iron bound extracellular staphyloferrin B [extracellular space] => ADP [cytosol] + Fe2+ [cytosol] + H+ [cytosol] + Phosphate [cytosol] + Staphyloferrin B [cytosol]. Siderophore Mediated Iron Acquisition: Staphyloferrin A transport via ABC, encoded by k141_106_63 and k141_106_65 and k141_175_61.
- Staphyloferrin B [cytosol] => Staphyloferrin B [extracellular space]. STFRNBt, no gene assigned.
- ATP [cytosol] + H2O [cytosol] + Iron bound extracellular staphyloferrin A [extracellular space] => ADP [cytosol] + Fe2+ [cytosol] + H+ [cytosol] + Phosphate [cytosol] + Staphyloferrin A [cytosol]. Siderophore Mediated Iron Acquisition: Staphyloferrin B transport via ABC, encoded by k141_106_65 and k141_142_14 and k141_175_62.
- ATP [cytosol] + H2O [cytosol] + Staphyloferrin A [cytosol] => ADP [cytosol] + H+ [cytosol] + Phosphate [cytosol] + Staphyloferrin A [extracellular space]. Siderophore Mediated Iron Acquisition: Staphyloferrin A export, encoded by k141_106_63 and k141_106_65 and k141_175_61.
- H+ [extracellular space] + Sulfate [extracellular space] => H+ [cytosol] + Sulfate [cytosol]. Sulfate transport in via proton symport, encoded by k141_66_25. Rhea 28574, 28575; MetaNetX MNXR104466.
- ATP [cytosol] + H2O [cytosol] + Spermidine [extracellular space] => ADP [cytosol] + H+ [cytosol] + Phosphate [cytosol] + Spermidine [cytosol]. Spermidine transport via ABC system (EC 3.6.3.31), encoded by k141_15_26 or k141_15_28 or (k141_15_26 and k141_15_28 and k141_15_29) or (k141_15_26 and k141_15_27 and k141_15_28 and k141_88_78) or (k141_15_26 and k141_15_28 and k141_15_29 and k141_88_76) or (k141_15_26 and k141_15_29 and k141_88_75 and k141_88_76). Rhea 29999, 30000; MetaNetX MNXR104494.
- ATP [cytosol] + H2O [cytosol] + Sucrose [periplasm] => ADP [cytosol] + H+ [cytosol] + Phosphate [cytosol] + Sucrose [cytosol]. Sucrose ABC transporter (periplasm), encoded by k141_181_103 and k141_181_105. MetaNetX MNXR104639.
- Phosphoenolpyruvate [cytosol] + Sucrose [extracellular space] => Pyruvate [cytosol] + Sucrose 6-phosphate [cytosol]. Sucrose transport via PEP:Pyr PTS, encoded by k141_100_143 or k141_149_104 or (k141_100_143 and k141_100_155) or (k141_100_143 and k141_149_104). MetaNetX MNXR104643.
- ATP [cytosol] + H2O [cytosol] + Sulfoacetate [extracellular space] => ADP [cytosol] + H+ [cytosol] + Phosphate [cytosol] + Sulfoacetate [cytosol]. Sulfoacetate transport via ABC system, encoded by k141_110_110 and k141_29_94. MetaNetX MNXR104645.
- ATP [cytosol] + H2O [cytosol] + Sulfate [extracellular space] => ADP [cytosol] + H+ [cytosol] + Phosphate [cytosol] + Sulfate [cytosol]. Sulfate transport via ABC system (EC 3.6.3.25), encoded by k141_100_148 or (k141_100_149 and k141_51_72) or (k141_100_149 and k141_88_217) or (k141_51_72 and k141_88_218) or (k141_88_217 and k141_88_218) or (k141_100_148 and k141_100_149 and k141_100_150 and k141_131_69). Rhea 10192, 10193; MetaNetX MNXR104655.
- Sulfur [extracellular space] <=> Sulfur [cytosol]. Sulfur diffusion, spontaneous (no gene). MetaNetX MNXR138845.
- Succinate [cytosol] + L-tartrate [extracellular space] <=> Succinate [extracellular space] + L-tartrate [cytosol]. Tartrate/succinate antiporter, encoded by k141_149_178. Rhea 29259, 29260; MetaNetX MNXR104723.
- ATP [cytosol] + H2O [cytosol] + Taurine [extracellular space] => ADP [cytosol] + H+ [cytosol] + Phosphate [cytosol] + Taurine [cytosol]. Taurine transport via ABC system (EC 3.6.3.36), encoded by k141_110_109 or k141_110_110 or k141_110_111 or (k141_110_110 and k141_29_94) or (k141_29_92 and k141_29_94 and k141_29_95). Rhea 14613, 14614; MetaNetX MNXR104732.
- H+ [extracellular space] + Thymidine [extracellular space] => H+ [cytosol] + Thymidine [cytosol]. Thymidine transport in via proton symport, encoded by k141_100_126 or k141_125_113 or k141_125_116. Rhea 29955, 29956; MetaNetX MNXR104818.
- ATP [cytosol] + H2O [cytosol] + Thiamin [extracellular space] => ADP [cytosol] + H+ [cytosol] + Phosphate [cytosol] + Thiamin [cytosol]. Thiamine transport via ABC system, encoded by k141_88_161. MetaNetX MNXR138862.
- H+ [extracellular space] + L-Threonine [extracellular space] => H+ [cytosol] + L-Threonine [cytosol]. L threonine reversible transport via proton symport, encoded by k141_149_72. Rhea 28883, 28884; MetaNetX MNXR104850.
- ATP [cytosol] + H2O [cytosol] + Trehalose [extracellular space] => ADP [cytosol] + H+ [cytosol] + Phosphate [cytosol] + Trehalose [cytosol]. Trehalose  transport via ABC system, encoded by (k141_181_104 and k141_181_106) or (k141_181_106 and k141_187_112). MetaNetX MNXR104930.
- Phosphoenolpyruvate [cytosol] + Trehalose [extracellular space] => Pyruvate [cytosol] + Alpha,alpha'-Trehalose 6-phosphate [cytosol]. Trehalose transport via PEP:Pyr PTS (EC 2.7.1.69), encoded by (k141_100_143 and k141_149_104) or (k141_100_143 and k141_49_56) or (k141_15_52 and k141_61_95). MetaNetX MNXR104931.
- H+ [extracellular space] + L-Tryptophan [extracellular space] => H+ [cytosol] + L-Tryptophan [cytosol]. L tryptophan reversible transport via proton symport, encoded by k141_149_72 or k141_51_29. Rhea 28879, 28880; MetaNetX MNXR104950.
- H+ [extracellular space] + Thiosulfate [extracellular space] => H+ [cytosol] + Thiosulfate [cytosol]. Thiosulfate permease, encoded by k141_46_113.
- ATP [cytosol] + H2O [cytosol] + Thiosulfate [extracellular space] => ADP [cytosol] + H+ [cytosol] + Phosphate [cytosol] + Thiosulfate [cytosol]. Thiosulfate transport via ABC system (EC 3.6.3.25), encoded by (k141_100_149 and k141_51_72) or (k141_100_149 and k141_88_217) or (k141_51_72 and k141_88_218) or (k141_88_217 and k141_88_218) or (k141_100_148 and k141_100_149 and k141_100_150 and k141_131_69). Rhea 29871, 29872; MetaNetX MNXR104964.
- H+ [periplasm] + Tetradecanoate (n-C14:0) [periplasm] => H+ [cytosol] + Tetradecanoate (n-C14:0) [cytosol]. Tetradecanoate transport via proton symport, encoded by k141_100_94. MetaNetX MNXR104971.
- H+ [extracellular space] + Tetracycline [cytosol] => H+ [cytosol] + Tetracycline [extracellular space]. Tetracyline/H+ Antiport, encoded by k141_15_99.
- H+ [extracellular space] + L-Tyrosine [extracellular space] => H+ [cytosol] + L-Tyrosine [cytosol]. L tyrosine reversible transport via proton symport, encoded by k141_149_72 or k141_51_29. Rhea 28875, 28876; MetaNetX MNXR105003.
- H+ [extracellular space] + Urate [extracellular space] => H+ [cytosol] + Urate [cytosol]. Urate permease, encoded by k141_48_51. MetaNetX MNXR105146.
- H+ [extracellular space] + Uracil [extracellular space] => H+ [cytosol] + Uracil [cytosol]. Uracil transport in via proton symport, encoded by k141_100_216 or k141_29_39 or k141_48_51 or k141_79_12. Rhea 29239, 29240; MetaNetX MNXR105148.
- ATP [cytosol] + H2O [cytosol] + L-Valine [extracellular space] => ADP [cytosol] + H+ [cytosol] + Phosphate [cytosol] + L-Valine [cytosol]. L-valine transport via ABC system, encoded by k141_29_86 or k141_46_14 or k141_46_15 or k141_88_172 or (k141_187_117 and k141_187_118 and k141_187_119 and k141_187_120). Rhea 29803, 29804; MetaNetX MNXR105187.
- H+ [extracellular space] + L-Valine [extracellular space] => H+ [cytosol] + L-Valine [cytosol]. L valine reversible transport via proton symport, encoded by k141_169_9. MetaNetX MNXR105188.
- H+ [extracellular space] + Xanthine [extracellular space] => H+ [cytosol] + Xanthine [cytosol]. Xanthine transport in via proton symport, encoded by k141_184_18 or k141_48_46 or k141_48_51. Rhea 29663, 29664; MetaNetX MNXR105227.
- ATP [cytosol] + H2O [cytosol] + Xylotriose [extracellular space] => ADP [cytosol] + H+ [cytosol] + Phosphate [cytosol] + Xylotriose [cytosol]. Xylotriose ABC transport, encoded by k141_5_45. MetaNetX MNXR105250.
- ATP [cytosol] + H2O [cytosol] + Xylan (4 backbone units, 1 glcur side chain) [extracellular space] => ADP [cytosol] + H+ [cytosol] + Phosphate [cytosol] + Xylan (4 backbone units, 1 glcur side chain) [cytosol]. Oligo-xylan ABC transport, encoded by k141_5_45 or (k141_125_131 and k141_153_3 and k141_153_4 and k141_41_29 and k141_5_44). MetaNetX MNXR105251.
- ATP [cytosol] + H2O [cytosol] + Xylobiose [extracellular space] => ADP [cytosol] + H+ [cytosol] + Phosphate [cytosol] + Xylobiose [cytosol]. Xylobiose ABC transport, encoded by k141_5_45. MetaNetX MNXR105252.
- ATP [cytosol] + H2O [cytosol] + D-Xylose [extracellular space] => ADP [cytosol] + H+ [cytosol] + Phosphate [cytosol] + D-Xylose [cytosol]. D-xylose transport via ABC system, encoded by k141_5_45 or (k141_188_105 and k141_188_106) or (k141_125_131 and k141_153_3 and k141_153_4 and k141_41_29 and k141_5_44). Rhea 29899, 29900; MetaNetX MNXR105268.
- H+ [extracellular space] + D-Xylose [extracellular space] => H+ [cytosol] + D-Xylose [cytosol]. D-xylose transport in via proton symport, encoded by k141_159_28 or k141_181_107. Rhea 28959, 28960; MetaNetX MNXR105271.
- Folate [extracellular space] => Folate [cytosol]. Facilitated diffusion, no gene assigned. MetaNetX MNXR105408.
- R Acetoin [extracellular space] + ATP [cytosol] + H2O [cytosol] => R Acetoin [cytosol] + ADP [cytosol] + H+ [cytosol] + Phosphate [cytosol]. Acetoin transport via ABC system, encoded by k141_15_36 or (k141_15_36 and k141_88_188). MetaNetX MNXR95424.
- R Acetoin [cytosol] + ATP [cytosol] + H2O [cytosol] => R Acetoin [extracellular space] + ADP [cytosol] + H+ [cytosol] + Phosphate [cytosol]. Acetoin efflux  via ABC system, encoded by k141_15_36 and k141_88_188. MetaNetX MNXR95425.
- L-Arginine [extracellular space] + L Ornithine [cytosol] <=> L-Arginine [cytosol] + L Ornithine [extracellular space]. Arginineornithine antiporter, encoded by k141_61_111.
- H+ [extracellular space] + L Ornithine [extracellular space] => H+ [cytosol] + L Ornithine [cytosol]. Ornithine transport in via proton symport, encoded by k141_61_111. MetaNetX MNXR102224.
- Cadmium [cytosol] + H+ [extracellular space] + Potassium [extracellular space] => Cadmium [extracellular space] + H+ [cytosol] + Potassium [cytosol]. Cadminum transport out via antiport, encoded by k141_218_3. MetaNetX MNXR96498.
- Potassium [extracellular space] <=> Potassium [cytosol]. Potassium transport via uniport (facilitated diffusion), encoded by k141_41_24 or k141_57_11. Rhea 29463, 29464; MetaNetX MNXR100950.
- Potassium [cytosol] + Sodium [extracellular space] => Potassium [extracellular space] + Sodium [cytosol]. NAKtr, encoded by k141_169_90. MetaNetX MNXR101907.
- ATP [cytosol] + H2O [cytosol] + Potassium [extracellular space] => ADP [cytosol] + H+ [cytosol] + Potassium [cytosol] + Phosphate [cytosol]. Potassium ABC transporter (EC 3.6.3.10, 3.6.3.12), encoded by k141_50_2 or k141_50_3 or (k141_50_2 and k141_50_3) or (k141_50_2 and k141_50_3 and k141_50_4). Rhea 16777, 16778; MetaNetX MNXR100657.
- Potassium [cytosol] + Ammonium [extracellular space] => Potassium [extracellular space] + Ammonium [cytosol]. Ammonium transport out via K+ antiport, encoded by k141_169_64. MetaNetX MNXR101952.
- H+ [extracellular space] + Potassium [extracellular space] + Zinc [cytosol] => H+ [cytosol] + Potassium [cytosol] + Zinc [extracellular space]. Zinc transport out via antiport, encoded by k141_218_3. MetaNetX MNXR105279.
- ATP [cytosol] + H2O [cytosol] + Zinc [extracellular space] => ADP [cytosol] + H+ [cytosol] + Phosphate [cytosol] + Zinc [cytosol]. Zinc transport via ABC system (EC 3.6.3.5), encoded by k141_187_132 or k141_213_39 or k141_59_6 or (k141_213_38 and k141_213_39) or (k141_213_39 and k141_46_65) or (k141_213_39 and k141_59_4) or (k141_213_39 and k141_213_40 and k141_59_4) or (k141_187_139 and k141_187_140 and k141_187_141 and k141_187_142 and k141_61_199). Rhea 29795, 29796; MetaNetX MNXR105281.
- ATP [cytosol] + Choline [extracellular space] + H2O [cytosol] => ADP [cytosol] + Choline [cytosol] + H+ [cytosol] + Phosphate [cytosol]. Choline transport via ABC system, encoded by k141_125_76 or (k141_125_75 and k141_125_76) or (k141_125_76 and k141_125_77 and k141_49_23). Rhea 38715, 38716; MetaNetX MNXR96691.
- ATP [cytosol] + Choline [cytosol] + H2O [cytosol] => ADP [cytosol] + Choline [extracellular space] + H+ [cytosol] + Phosphate [cytosol]. T00114b, encoded by k141_125_76.
- Co2+ [cytosol] <=> Co2+ [extracellular space]. Cobalt (Co+2) transport via diffusion (extracellular to cytoplasm), encoded by k141_131_66 or k141_151_47. Rhea 28578, 28579; MetaNetX MNXR96821.
- ATP [cytosol] + Co2+ [extracellular space] + H2O [cytosol] => ADP [cytosol] + Co2+ [cytosol] + H+ [cytosol] + Phosphate [cytosol]. Cobalt transport via ABC system, encoded by k141_125_162 or k141_61_34 or k141_88_161 or (k141_187_139 and k141_187_140 and k141_187_141 and k141_187_142 and k141_61_199). Rhea 32779, 32780; MetaNetX MNXR96862.
- ATP [cytosol] + Copper [extracellular space] + H2O [cytosol] => ADP [cytosol] + Copper [cytosol] + H+ [cytosol] + Phosphate [cytosol]. Copper transport via ABC system (EC 3.6.3.4), encoded by k141_169_95. Rhea 10376, 10377; MetaNetX MNXR96952.
- ATP [cytosol] + Copper [cytosol] + H2O [cytosol] => ADP [cytosol] + Copper [extracellular space] + H+ [cytosol] + Phosphate [cytosol]. Copper export via ATPase (EC 3.6.3.4), encoded by k141_169_95. Rhea 10376, 10377; MetaNetX MNXR96950.
- L-Lactate [extracellular space] <=> L-Lactate [cytosol]. LACLt2, encoded by k141_184_67.
- H+ [extracellular space] + L-Lactate [cytosol] => H+ [cytosol] + L-Lactate [extracellular space]. L LACt3, encoded by k141_61_158. MetaNetX MNXR101278.
- ATP [cytosol] + H2O [cytosol] + Magnesium [extracellular space] => ADP [cytosol] + H+ [cytosol] + Magnesium [cytosol] + Phosphate [cytosol]. Magnesium transport via ABC system (EC 3.6.3.2), encoded by k141_149_106. Rhea 10260, 10261; MetaNetX MNXR101505.
- Magnesium [cytosol] <=> Magnesium [extracellular space]. Magnesium transport in/out via permease (no H+), encoded by k141_131_66 or k141_151_47 or k141_82_12. Rhea 29827, 29828; MetaNetX MNXR101507.
- ATP [cytosol] + H2O [cytosol] + Manganese [extracellular space] => ADP [cytosol] + H+ [cytosol] + Manganese [cytosol] + Phosphate [cytosol]. Manganese transport via ABC system (EC 3.6.3.35), encoded by k141_181_80 or k141_213_39 or (k141_59_5 and k141_59_6) or (k141_213_39 and k141_59_5 and k141_59_7) or (k141_59_4 and k141_59_7 and k141_88_222). Rhea 17365, 17366; MetaNetX MNXR101680.
- ATP [cytosol] + H2O [cytosol] + Manganese [cytosol] => ADP [cytosol] + H+ [cytosol] + Manganese [extracellular space] + Phosphate [cytosol]. T0034b (EC 3.6.3.35), encoded by k141_213_38.
- H+ [extracellular space] + Manganese [extracellular space] => H+ [cytosol] + Manganese [cytosol]. Manganese transport in via proton symport, encoded by k141_100_125. Rhea 29007, 29008; MetaNetX MNXR101681.
- 2 H+ [extracellular space] + Manganese [cytosol] => 2 H+ [cytosol] + Manganese [extracellular space]. Mn2t, encoded by k141_100_125.
- ATP [cytosol] + H2O [cytosol] + Molybdate [extracellular space] => ADP [cytosol] + H+ [cytosol] + Molybdate [cytosol] + Phosphate [cytosol]. Molybdate transport via ABC system (EC 3.6.3.29), encoded by k141_88_217 or k141_88_218 or (k141_100_149 and k141_51_72) or (k141_100_149 and k141_88_217) or (k141_51_72 and k141_88_218) or (k141_61_6 and k141_88_218) or (k141_88_217 and k141_88_218) or (k141_88_218 and k141_88_219) or (k141_88_217 and k141_88_218 and k141_88_219). Rhea 22020, 22021; MetaNetX MNXR101689.
- ATP [cytosol] + H2O [cytosol] + Molybdate [cytosol] => ADP [cytosol] + H+ [cytosol] + Molybdate [extracellular space] + Phosphate [cytosol]. T06232b (EC 3.6.3.29), encoded by k141_61_6 and k141_88_218.
- ATP [cytosol] + H2O [cytosol] + Nickel [extracellular space] => ADP [cytosol] + H+ [cytosol] + Nickel [cytosol] + Phosphate [cytosol]. Nickel transport via ABC system (EC 3.6.3.24), encoded by k141_142_60 or (k141_125_131 and k141_187_141 and k141_5_44) or (k141_187_139 and k141_187_141 and k141_187_142 and k141_88_147) or (k141_187_139 and k141_187_140 and k141_187_141 and k141_187_142 and k141_61_199). Rhea 15557, 15558; MetaNetX MNXR101959.
- Nickel [cytosol] <=> Nickel [extracellular space]. Nickel transport in/out via permease(noH+), encoded by k141_151_47. Rhea 29831, 29832; MetaNetX MNXR101958.
- H+ [extracellular space] + Nitrite [extracellular space] => H+ [cytosol] + Nitrite [cytosol]. Nitrite transport in via proton symport, reversible, encoded by k141_100_211 or k141_187_30 or k141_66_6. MetaNetX MNXR101984.
- H+ [extracellular space] + Nitrite [cytosol] => H+ [cytosol] + Nitrite [extracellular space]. Nitrite transport out via proton antiport, encoded by k141_187_30. Rhea 28979, 28980; MetaNetX MNXR101985.
- ATP [cytosol] + H2O [cytosol] + D-Ribose [extracellular space] => ADP [cytosol] + H+ [cytosol] + Phosphate [cytosol] + D-Ribose [cytosol]. D-ribose transport via ABC system (EC 3.6.3.17), encoded by k141_187_113 or (k141_181_106 and k141_187_112) or (k141_188_105 and k141_188_106) or (k141_110_71 and k141_153_28 and k141_188_106) or (k141_181_106 and k141_187_112 and k141_187_114) or (k141_188_105 and k141_188_106 and k141_188_107) or (k141_188_104 and k141_188_105 and k141_188_106 and k141_188_107). Rhea 29903, 29904; MetaNetX MNXR104034.
- ATP [cytosol] + H2O [cytosol] + D-Ribose [cytosol] => ADP [cytosol] + H+ [cytosol] + Phosphate [cytosol] + D-Ribose [extracellular space]. D ribose transport out via ABC system, encoded by k141_188_104 and k141_188_105 and k141_188_106 and k141_188_107. Rhea 29903, 29904; MetaNetX MNXR104035.